One subsystem of AGORA2 Streptococcus mutans TCI 138, a genome-scale metabolic model of Streptococcus mutans TCI 138, version 2.01: 5 reactions and 9 genes.

reaction | equation | compartment | EC | gene rule | PMID
acetolactate decarboxylase | (S)-2-Acetolactate + H+ -> (R)-Acetoin + CO2 | cytosol | 4.1.1.5 | K77_RS0106100 or budA [WP_002263093.1] | -
acetoin dehydrogenase complex | (R)-Acetoin + CoA + NAD+ <-> Acetaldehyde + Acetyl-CoA + H+ + NADH | cytosol | 2.3.1.190 | K77_RS0100565 and K77_RS0100570 and K77_RS0100580 and K77_RS0100575 | -
R R butanediol dehydrogenase | R R 2 3 Butanediol + NAD+ <-> (R)-Acetoin + H+ + NADH | cytosol | 1.1.1.4 | K77_RS0105720 | -
acyl-CoA dehydrogenase (butanoyl-CoA) | crotonoyl-CoA(4-) + H+ + NADH <-> Butanoyl-CoA + NAD+ | cytosol | 1.3.8.1 | K77_RS0104080 | -
succinate-semialdehyde dehydrogenase (NAD), reversible | H2O + NAD+ + Succinic semialdehyde <-> 2 H+ + NADH + Succinate | cytosol | 1.2.1.16, 1.2.1.24 | K77_RS0109115 | -

Genes: K77_RS0106100, budA, K77_RS0104080, K77_RS0100565, K77_RS0100570, K77_RS0100580, K77_RS0100575, K77_RS0105720, K77_RS0109115

Subsystem: Butanoate metabolism